Pentose and glucuronate interconversions in an organism or community that the file does not name
Subsystem of newOryzae (nachonase/corOryzae), a genome-scale metabolic model of an organism or community that the file does not name. It holds 21 reactions and 51 genes.

1. xylitol:NADP+ oxidoreductase (r0165), EC 1.1.1.21
   d-xylose + nadph ⇌ nadp(+) + xylitol  (cytosol)
   Genes: OAory_01012060 or OAory_01020590 or OAory_01024850 or OAory_01032880 or OAory_01040800 or OAory_01053260 or OAory_01057750 or OAory_01059260 or OAory_01080100 or OAory_01092470 or OAory_01096620 or OAory_01103660
   Note: Included by getModelFromHomology

2. D-arabitol dehydrogenase (r0160), EC 1.1.1.11
   d-arabinitol + nadp(+) → d-xylulose + nadph  (cytosol)
   Genes: OAory_01004770 or OAory_01025460 or OAory_01048930 or OAory_01090440
   Note: Included by getModelFromHomology

3. xylitol:NAD+ 2-oxidoreductase (D-xylulose-forming) (r0164), EC 1.1.1.9
   d-xylulose + nadh ⇌ nad(+) + xylitol  (cytosol)
   Genes: OAory_01017840 or OAory_01096220 or OAory_01096440 or OAory_01096530 or OAory_01102070
   Note: Included by getModelFromHomology

4. D-arabinitol:NAD 4-oxidoreductase (r0159), EC 1.1.1.11
   d-arabinitol + nad(+) → d-xylulose + nadh  (cytosol)
   Genes: OAory_01004770 or OAory_01025460 or OAory_01048930 or OAory_01090440
   Note: Included by getModelFromHomology

5. ATP:D-xylulose 5-phosphotransferase (r0171), EC 2.7.1.17
   atp + d-xylulose → adp + d-xylulose 5-phosphate  (cytosol)
   Genes: OAory_01096820
   Note: Included by getModelFromHomology

6. L-ribulose-5-phosphate 4-epimerase (r0173), EC 5.1.3.4
   d-xylulose 5-phosphate ⇌ l-ribulose 5-phosphate  (cytosol)
   Genes: OAory_01003290 or OAory_01018330 or OAory_01036260 or OAory_01052360 or OAory_01052980
   Note: Included by getModelFromHomology

7. 2-deoxy-D-gluconate:NAD+ 3-oxidoreductase (r0162), EC 1.1.1.125
   2-deoxy-d-gluconic acid + nad(+) ⇌ 3-dehydro-2-deoxy-d-gluconate + nadh  (cytosol)
   Genes: OAory_01064180 or OAory_01090470
   Note: Included by getModelFromHomology

8. L-arabinitol:NAD+ 4-oxidoreductase (L-xylulose-forming) (r0166), EC 1.1.1.12
   l-arabinitol + nad(+) ⇌ l-xylulose + nadh  (cytosol)
   Genes: OAory_01004770 or OAory_01025460 or OAory_01048930 or OAory_01090440 or OAory_01102070
   Note: Included by getModelFromHomology

9. xylitol:NADP+ 4-oxidoreductase (L-xylulose-forming) (r0163), EC 1.1.1.10
   l-xylulose + nadph ⇌ nadp(+) + xylitol  (cytosol)
   Genes: OAory_01017830 or OAory_01017860 or OAory_01045670 or OAory_01046790 or OAory_01052770 or OAory_01075370 or OAory_01097490 or OAory_01097970
   Note: Included by getModelFromHomology

10. D-arabinose:NADP+ 1-oxidoreductase (r0170), EC 1.1.1.117
   d-arabinose + nadp(+) → d-arabinono-1,4-lactone + nadph  (cytosol)
   Genes: OAory_01012060 or OAory_01020590 or OAory_01024850 or OAory_01032880 or OAory_01040800 or OAory_01049030 or OAory_01053260 or OAory_01057750 or OAory_01080100 or OAory_01092470 or OAory_01096620 or OAory_01103660
   Note: Included by getModelFromHomology

11. D-arabinose:NAD+ 1-oxidoreductase (r0169), EC 1.1.1.116, 1.1.1.117
   d-arabinose + nad(+) → d-arabinono-1,4-lactone + nadh  (cytosol)
   Genes: OAory_01012060 or OAory_01020590 or OAory_01024850 or OAory_01032880 or OAory_01040800 or OAory_01049030 or OAory_01053260 or OAory_01057750 or OAory_01080100 or OAory_01092470 or OAory_01096620 or OAory_01103660
   Note: Included by getModelFromHomology

12. UDP-glucose dehydrogenase (r171), EC 1.1.1.22
   h2o + 2 nad(+) + udp-glucose → 2 nadh + udp-d-glucuronate  (cytosol)
   Genes: OAory_01005640 or OAory_01110010
   Note: Included by getModelFromHomology

13. UDP-glucuronosyltransferase (r172), EC 2.4.1.17
   h2o + udp-d-glucuronate → udp + beta-d-glucosiduronic acids  (cytosol)
   Genes: OAory_01096170
   Note: Included by getModelFromHomology

14. Beta-glucuronidase (r173), EC 3.2.1.31
   h2o + beta-d-glucosiduronic acids → d-glucuronate  (cytosol)
   Genes: OAory_01037010 or OAory_01113300
   Note: Included by getModelFromHomology

15. L-galactonate:NAD+ oxidoreductase (R10565_c), EC 1.1.1.-
   nad(+) + l-galactonate → nadh + d-galacturonate  (cytosol)
   Genes: OAory_01060140
   Note: Included by getModelFromHomology

16. D-mannonate oxidoreductase (r176), EC 1.1.1.57
   nadh + d-fructuronate ⇌ nad(+) + d-mannonate  (cytosol)
   Genes: OAory_01089280
   Note: Included by getModelFromHomology

17. aldehyde reductase (r0167), EC 1.1.1.21
   d-arabinose + nadph → d-arabinitol + nadp(+)  (cytosol)
   Genes: OAory_01012060 or OAory_01020590 or OAory_01021080 or OAory_01024850 or OAory_01025970 or OAory_01032880 or OAory_01040800 or OAory_01053260 or OAory_01057750 or OAory_01080100 or OAory_01092470 or OAory_01096620 or OAory_01103660
   Note: Included by getModelFromHomology

18. L-arabitol:NADP+ 1-oxidoreductase (r0168), EC 1.1.1.21
   l-arabinose + nadph → l-arabinitol + nadp(+)  (cytosol)
   Genes: OAory_01012060 or OAory_01020590 or OAory_01021080 or OAory_01024850 or OAory_01025970 or OAory_01032880 or OAory_01040800 or OAory_01053260 or OAory_01057750 or OAory_01080100 or OAory_01092470 or OAory_01096620 or OAory_01103660
   Note: Included by getModelFromHomology

19. ATP:L-ribulose 5-phosphotransferase (r0172), EC 2.7.1.16
   atp + l-ribulose → adp + l-ribulose 5-phosphate  (cytosol)
   Genes: OAory_01021960
   Note: Included by getModelFromHomology

20. L-galactonate hydro-lyase (2-dehydro-3-deoxy-L-galactonate-forming) (R10532_c), EC 4.2.1.146
   l-galactonate → h2o + 2-dehydro-3-deoxy-l-galactonate  (cytosol)
   Genes: OAory_01092790
   Note: Included by getModelFromHomology

21. 2-dehydro-3-deoxy-L-galactonate L-glyceraldehyde-lyase (pyruvate-forming) (R10550_c), EC 4.1.2.54
   2-dehydro-3-deoxy-l-galactonate → pyruvate + l-glyceraldehyde  (cytosol)
   Genes: OAory_01008490 or OAory_01060150
   Note: Included by getModelFromHomology